Nostoc-punctiforme (paromita98/RECONSTRUCTION-OF-GENOME-SCALE-METABOLIC-MODEL): 4-hydroxy-2(1H)-quinolone biosynthesis
Organism: Nostoc punctiforme
4 reactions and 3 genes.

- NH3 + Chorismate -> H2O + H+ + Pyruvate + Anthranilate in the cytosol. chorismate pyruvate-lyase (amino-accepting; anthranilate-forming) (EC 4.1.3.27), encoded by NC_010628_1_1638260_1638841 and (NC_010628_1_4685445_4683307 or NC_010628_1_6370798_6369305). KEGG R00985; MetaNetX MNXR95844.
- ATP + CoA + Anthranilate -> PPi + AMP + Anthranilyl-CoA in the cytosol. Anthranilate:CoA ligase (AMP-forming) (EC 6.2.1.32), no gene assigned. KEGG R00982; MetaNetX MNXR106771.
- L-Glutamine + Chorismate -> H+ + Pyruvate + L-Glutamate + Anthranilate in the cytosol. Chorismate pyruvate-lyase (amino-accepting) (EC 4.1.3.27), encoded by NC_010628_1_1638260_1638841 and (NC_010628_1_4685445_4683307 or NC_010628_1_6370798_6369305). KEGG R00986; MetaNetX MNXR95843.
- ATP + CoA + N-Methylanthranilate -> PPi + AMP + N-Methylanthraniloyl-CoA in the cytosol. N-Methylanthranilate:CoA ligase (AMP-forming) (EC 6.2.1.32), no gene assigned. KEGG R07416; MetaNetX MNXR111059.